One subsystem of 566551.12 (emmamglass/ProbioticsAndWomensHealth), a genome-scale metabolic model of Cedecea davisae DSM 4568: 5 reactions and 8 genes.
The model file names no subsystems; reactions are grouped by the subsystem or pathway that their identifiers have in BiGG, VMH, KEGG or MetaCyc, so a group may be only a fragment of its pathway.
Gene identifiers with a prefix, such as cro:ROD_13571, appear to be sequence matches in KEGG and can belong to other species.

1. (R)-Prunasin beta-D-glucohydrolase, EC 3.2.1.118
   H2O + (R)-Prunasin ⇌ Mandelonitrile + ALPHA-D-GLUCOSE  (cytosol)
   Genes: cro:ROD_13571 or now:GBF35_11770 or clap:NCTC11466_03165 or noa:BKM31_32915 or mfol:DXT68_14260

2. amygdalin beta-glucosidase, EC 3.2.1.117
   (R)-Prunasin + ALPHA-D-GLUCOSE ⇌ (R)-Amygdalin + H2O  (cytosol)
   Genes: cro:ROD_13571 or now:GBF35_11770 or clap:NCTC11466_03165 or noa:BKM31_32915 or mfol:DXT68_14260

3. alpha-Aminopropiononitrile aminohydrolase, EC 3.5.5.1
   alpha-Aminopropiononitrile + 2 H2O + H+ ⇌ NH3 + D-Alanine  (cytosol)
   Genes: swi:Swit_2469

4. gamma-Amino-gamma-cyanobutanoate aminohydrolase, EC 3.5.5.1
   4-Amino-4-cyanobutanoic acid + 2 H2O ⇌ NH3 + D-Glutamate  (cytosol)
   Genes: swi:Swit_2469

5. (5-Glutamyl)-peptide:amino-acid 5-glutamyltransferase, EC 2.3.2.2
   L-3-Cyanoalanine + L-Glutamate ⇌ gamma-Glutamyl-beta-cyanoalanine + H2O  (cytosol)
   Genes: bph:Bphy_4543 or clap:NCTC11466_00124

Subsystem: Cyanoamino acid metabolism